Pyrimidine metabolism in Dorea longicatena
Subsystem of Dorea_longicatena (ChildrenGutMicrobialGEMs), a genome-scale metabolic model of Dorea longicatena. It holds 32 reactions.

reaction | equation | compartment | EC | gene rule | PMID
rxn00369: GTP:cytidine 5'-phosphotransferase | Cytidine + GTP <=> CMP + GDP | cyrosol | 2.7.1.- | - | -
rxn01368: Cytidine aminohydrolase | H+ + H2O + Cytidine => NH3 + Uridine | cyrosol | 3.5.4.5 | - | -
rxn00715: ITP:uridine 5'-phosphotransferase | Uridine + ITP <=> UMP + IDP | cyrosol | 2.7.1.48 | - | -
rxn00707: ITP:cytidine 5'-phosphotransferase | Cytidine + ITP <=> CMP + IDP | cyrosol | 2.7.1.48 | - | -
rxn00709: ATP:uridine 5'-phosphotransferase | ATP + Uridine <=> ADP + UMP | cyrosol | 2.7.1.48 | - | -
rxn00713: GTP:uridine 5'-phosphotransferase | GTP + Uridine <=> GDP + UMP | cyrosol | 2.7.1.48 | - | -
rxn00119: ATP:nucleoside-phosphate phosphotransferase | ATP + UMP => ADP + UDP | cyrosol | 2.7.4.- | unknown gene | -
rxn01366: Uridine:orthophosphate ribosyltransferase | H+ + Phosphate + Uridine <=> Ribose 1-phosphate + Uracil | cyrosol | 2.4.2.2 | - | -
rxn00776: Uracil hydro-lyase (adding D-ribose 5-phosphate) | ribose-5-phosphate + Uracil => H2O + Pseudouridine 5'-phosphate | cyrosol | 4.2.1.70 | - | -
rxn01799: deoxyuridine:orthophosphate 2-deoxy-D-ribosyltransferase | H+ + Phosphate + Deoxyuridine <=> deoxyribose-1-phosphate + Uracil | cyrosol | 2.4.2.1 | - | -
rxn01219: ATP:CMP phosphotransferase | ATP + dCMP <=> ADP + dCDP | cyrosol | 2.7.4.14 | - | -
rxn00410: UTP:ammonia ligase(ADP-forming) | ATP + NH3 + UTP <=> 2 H+ + ADP + Phosphate + CTP | cyrosol | 6.3.4.2 | - | -
rxn05235: Ribonucleotide reductase: CTP | trdrd + CTP => H2O + trdox + dCTP | cyrosol | 1.17.4.2 | - | -
rxn05289: TRDR | H+ + trdox + NADPH <=> trdrd + NADP | cyrosol | 1.6.4.5 | - | -
rxn05236: Ribonucleotide reductase: UTP | trdrd + UTP => H2O + trdox + dUTP | cyrosol | 1.17.4.2 | - | -
rxn01519: dUTP nucleotidohydrolase | H2O + dUTP => PPi + dUMP | cyrosol | 3.6.1.19 | - | -
rxn01520: 5,10-Methylenetetrahydrofolate:dUMP C-methyltransferase | 5-10-Methylenetetrahydrofolate + dUMP => Dihydrofolate + dTMP | cyrosol | 2.1.1.45 | - | -
rxn01513: ATP:dTMP phosphotransferase | ATP + dTMP <=> ADP + dTDP | cyrosol | 2.7.4.12 | - | -
rxn01360: (S)-Dihydroorotate:oxygen oxidoreductase | O2 + S-Dihydroorotate => H2O2 + Orotate | cyrosol | 1.3.3.1 | - | -
rxn01362: Orotidine-5'-phosphate:pyrophosphate phosphoribosyltransferase | PRPP + Orotate => PPi + Orotidylic acid | cyrosol | 2.4.2.10 | - | -
rxn00710: Orotidine-5'-phosphate carboxy-lyase | H+ + Orotidylic acid => CO2 + UMP | cyrosol | 4.1.1.23 | - | -
rxn00364: ATP:CMP phosphotransferase | ATP + CMP <=> ADP + CDP | cyrosol | 2.7.4.14 | - | -
rxn00409: ATP:nucleoside-diphosphate phosphatransferase | ATP + CDP => ADP + CTP | cyrosol | 2.7.4.6 | unknown gene | -
rxn01465: (S)-Dihydroorotate amidohydrolase | H2O + S-Dihydroorotate <=> H+ + N-Carbamoyl-L-aspartate | cyrosol | 3.5.2.3 | - | -
rxn01800: Deoxycytidine aminohydrolase | H+ + H2O + Deoxycytidine => NH3 + Deoxyuridine | cyrosol | 3.5.4.14 | - | -
rxn01518: ATP:deoxyuridine 5'-phosphotransferase | ATP + Deoxyuridine => ADP + dUMP | cyrosol | 2.7.1.21 | unknown gene | -
rxn00414: Carbon-dioxide:L-glutamine amido-ligase (ADP-forming, | 2 ATP + H2O + H2CO3 + L-Glutamine => H+ + 2 ADP + Phosphate + L-Glutamate + Carbamoylphosphate | cyrosol | 6.3.5.5 | - | -
rxn01018: Carbamoyl-phosphate:L-aspartate carbamoyltransferase | L-Aspartate + Carbamoylphosphate => 2 H+ + Phosphate + N-Carbamoyl-L-aspartate | cyrosol | 2.1.3.2 | - | -
rxn01217: dCMP aminohydrolase | H+ + H2O + dCMP => NH3 + dUMP | cyrosol | 3.5.4.12 | - | -
rxn00368: UTP:cytidine 5'-phosphotransferase | Cytidine + UTP <=> CMP + UDP | cyrosol | 2.7.1.48 | - | -
rxn00365: ATP:cytidine 5'-phosphotransferase | ATP + Cytidine <=> ADP + CMP | cyrosol | 2.7.1.- | - | -
rxn00412: UTP:ammonia ligase(ADP-forming) | ATP + H2O + L-Glutamine + UTP => 2 H+ + ADP + Phosphate + L-Glutamate + CTP | cyrosol | 6.3.4.2 | - | -